Pantoea.dispersa_21_model (LanCong07/maize): Sterol Biosynthesis
Organism: Pantoea dispersa
4 reactions.
The model file names no subsystems; reactions are grouped by the subsystem or pathway that their identifiers have in BiGG, VMH, KEGG or MetaCyc, so a group may be only a fragment of its pathway.

reaction | equation | compartment | EC | gene rule | PMID
HMGCOAR: Hydroxymethylglutaryl CoA reductase | Coenzyme A + R Mevalonate + 2 Nicotinamide adenine dinucleotide phosphate <-> 2 H+ + Hydroxymethylglutaryl CoA + 2 Nicotinamide adenine dinucleotide phosphate - reduced | cytosol | 1.1.1.34 | - | -
MEVK3: Mevalonate kinase  gtp | GTP + R Mevalonate -> R 5 Phosphomevalonate + GDP + H+ | cytosol | 2.7.1.36 | - | -
PMEVK: Phosphomevalonate kinase | R 5 Phosphomevalonate + ATP -> R 5 Diphosphomevalonate + ADP | cytosol | 2.7.4.2 | - | -
DPMVD: Diphosphomevalonate decarboxylase | R 5 Diphosphomevalonate + ATP -> ADP + CO2 + Isopentenyl diphosphate + Phosphate | cytosol | 4.1.1.33 | - | -